One subsystem of BiGGr 562_15191, a genome-scale metabolic model of Escherichia coli (genome 562.15191): 145 reactions and 132 genes.
The model file names no subsystems; reactions are grouped by the subsystem or pathway that their identifiers have in BiGG, VMH, KEGG or MetaCyc, so a group may be only a fragment of its pathway.

1. 3,4-Dihydroxy-2-butanone-4-phosphate synthase, EC 4.1.99.12
   D-ribulose 5-phosphate(2-) => (2S)-2-hydroxy-3-oxobutyl phosphate(2-) + formate + hydron  (cytosol)
   Genes: GHDKKOLI_03348

2. 5-amino-6-(5-phosphoribosylamino)uracil reductase, EC 1.1.1.193
   5-amino-6-(5-phospho-D-ribosylamino)uracil(2-) + hydron + NADPH(4-) => 5-amino-6-(5-phosphoribitylamino)uracil(2-) + NADP(3-)  (cytosol)
   Genes: GHDKKOLI_00433

3. pyrimidine phosphatase, EC 3.1.3.-, 3.1.3.104
   5-amino-6-(5-phosphoribitylamino)uracil(2-) + H2O => 5-amino-6-(D-ribitylamino)uracil + phosphate  (cytosol)
   Genes: GHDKKOLI_00904 or GHDKKOLI_04153

4. glutathione oxidoreductase, EC 1.8.1.7
   glutathione disulfide(2-) + hydron + NADPH(4-) <=> 2 glutathionate(1-) + NADP(3-)  (cytosol)
   Genes: GHDKKOLI_03838

5. formaldehyde glutathione ligase (spontaneous), EC 4.4.1.22
   formaldehyde + glutathionate(1-) <=> S-(hydroxymethyl)glutathione(1-)  (cytosol)
   Genes: none (spontaneous)

6. formaldehyde dehydrogenase, EC 1.1.1, 1.1.1.284
   S-(hydroxymethyl)glutathione(1-) + NAD(1-) <=> S-formylglutathionate(1-) + hydron + NADH(2-)  (cytosol)
   Genes: GHDKKOLI_00383

7. S-Formylglutathione hydralase, EC 3.1.2.12
   S-formylglutathionate(1-) + H2O => formate + glutathionate(1-) + hydron  (cytosol)
   Genes: GHDKKOLI_02421 or GHDKKOLI_00382

8. coproporphyrinogen oxidase (O2 required), EC 1.3.3.3
   coproporphyrinogen III(4-) + 2 hydron + dioxygen => 2 CO2 + 2 H2O + protoporphyrinogen(2-)  (cytosol)
   Genes: GHDKKOLI_02690

9. protoporphyrinogen oxidase (aerobic), EC 1.3.3.4
   1.5 dioxygen + protoporphyrinogen(2-) => 3 H2O + protoporphyrinate  (cytosol)
   Genes: GHDKKOLI_04188

10. Ferrochelatase, EC 4.99.1.1
   iron(2+) + protoporphyrinate => 2 hydron + ferroheme b(2-)  (cytosol)
   Genes: GHDKKOLI_00506 or GHDKKOLI_02685 or GHDKKOLI_01178

11. uroporphyrinogen decarboxylase (uroporphyrinogen III), EC 4.1.1.37
   4 hydron + uroporphyrinogen III(8-) => 4 CO2 + coproporphyrinogen III(4-)  (cytosol)
   Genes: GHDKKOLI_04341

12. Oxygen Independent coproporphyrinogen-III oxidase, EC 1.3.98.3, 1.3.99.22
   2 (S)-S-adenosyl-L-methionine + coproporphyrinogen III(4-) => 2 CO2 + 2 5'-deoxyadenosine + 2 L-methionine + protoporphyrinogen(2-)  (cytosol)
   Genes: GHDKKOLI_04204

13. 5'-deoxyadenosine nuclosidase
   5'-deoxyadenosine + H2O => 5-deoxy-D-ribose + adenine  (cytosol)
   Genes: GHDKKOLI_00156

14. protoporphyrinogen oxidase (anaerobic), EC 1.3.3.4
   3 fumarate(2-) + protoporphyrinogen(2-) => protoporphyrinate + 3 succinate(2-)  (cytosol)
   Genes: GHDKKOLI_04188

15. thiamine-phosphate diphosphorylase, EC 2.5.1.3
   4-amino-2-methyl-5-diphosphonatooxymethylpyrimidine(3-) + 4-methyl-5-(2-phosphonatooxyethyl)thiazole(2-) + hydron => diphosphate(3-) + thiamine(1+) monophosphate(2-)  (cytosol)
   Genes: GHDKKOLI_04337

16. (L-seryl)adenylate synthase
   ATP(4-) + hydron + L-serine <=> diphosphate(3-) + L-seryl-AMP  (cytosol)
   Genes: GHDKKOLI_00647

17. enterochelin synthase
   3 2,3-dihydroxybenzoyl 5'-adenylate(1-) + 3 L-seryl-AMP => 6 adenosine 5'-monophosphate(2-) + enterobactin + 9 hydron  (cytosol)
   Genes: GHDKKOLI_00643

18. phosphopantothenoylcysteine decarboxylase, EC 4.1.1.36
   N-[(R)-4-phosphonatopantothenoyl]-L-cysteinate(3-) + hydron => CO2 + D-pantetheine 4'-phosphate(2-)  (cytosol)
   Genes: GHDKKOLI_03980

19. pantetheine-phosphate adenylyltransferase, EC 2.7.7.3
   ATP(4-) + hydron + D-pantetheine 4'-phosphate(2-) => 3'-dephospho-CoA(2-) + diphosphate(3-)  (cytosol)
   Genes: GHDKKOLI_03975

20. dephospho-CoA kinase, EC 2.7.1.24
   ATP(4-) + 3'-dephospho-CoA(2-) => ADP(3-) + coenzyme A(4-) + hydron  (cytosol)
   Genes: GHDKKOLI_00101

21. ThDP adenylyl transferase, EC 2.7.7
   ADP(3-) + hydron + thiamine(1+) diphosphate(3-) => adenosine thiamine triphosphate(2-) + phosphate  (cytosol)

22. o-succinylbenzoate-CoA ligase, EC 6.2.1.26
   ATP(4-) + coenzyme A(4-) + 2-succinatobenzoate => adenosine 5'-monophosphate(2-) + diphosphate(3-) + 4-(2-carboxyphenyl)-4-oxobutanoyl-CoA(5-)  (cytosol)
   Genes: GHDKKOLI_02530

23. 1,4-dihydroxy-2-napthoyl-CoA synthase
   hydron + 4-(2-carboxyphenyl)-4-oxobutanoyl-CoA(5-) => 1,4-dihydroxy-2-naphthoyl-CoA(4-) + H2O  (cytosol)
   Genes: GHDKKOLI_02532

24. 1,4-dihydroxy-2-napthoyl-CoA thioesterase
   1,4-dihydroxy-2-naphthoyl-CoA(4-) + H2O => coenzyme A(4-) + 1,4-dihydroxy-2-naphthoate + hydron  (cytosol)
   Genes: GHDKKOLI_01921

25. 1,4-dihydroxy-2-naphthoate octaprenyltransferase, EC 2.5.1.74
   1,4-dihydroxy-2-naphthoate + hydron + all-trans-octaprenyl diphosphate(3-) => 2-demethylmenaquinol-8 + CO2 + diphosphate(3-)  (cytosol)
   Genes: GHDKKOLI_04275

26. S-adenosylmethione:2-demthylmenaquinole methyltransferase (menaquinone 8), EC 2.1.1.163
   2-demethylmenaquinol-8 + (S)-S-adenosyl-L-methionine => S-adenosyl-L-homocysteine zwitterion + hydron + menaquinol-8  (cytosol)
   Genes: GHDKKOLI_04173

27. nicotinamide-nucleotide adenylyltransferase, EC 2.7.7.1, 2.7.7.18
   ATP(4-) + hydron + NMN(-) => NAD(1-) + diphosphate(3-)  (cytosol)
   Genes: GHDKKOLI_04858 or GHDKKOLI_00701

28. NAD kinase, EC 2.7.1.23
   ATP(4-) + NAD(1-) => ADP(3-) + hydron + NADP(3-)  (cytosol)
   Genes: GHDKKOLI_02861

29. 2,3-dihydro-2,3-dihydroxybenzoate dehydrogenase, EC 1.3.1.28
   2,3-dihydroxy-2,3-dihydrobenzoate + NAD(1-) <=> 2,3-dihydroxybenzoate + hydron + NADH(2-)  (cytosol)
   Genes: GHDKKOLI_00657

30. 2,3-dihydroxybenzoate adenylate synthase, EC 2.7.7.58
   2,3-dihydroxybenzoate + ATP(4-) + hydron => 2,3-dihydroxybenzoyl 5'-adenylate(1-) + diphosphate(3-)  (cytosol)
   Genes: GHDKKOLI_00655

31. 1-deoxy-D-xylulose 5-phosphate synthase, EC 2.2.1.7
   glyceraldehyde 3-phosphate(2-) + hydron + pyruvate => CO2 + 1-deoxy-D-xylulose 5-phosphate(2-)  (cytosol)
   Genes: GHDKKOLI_00439

32. 1-deoxy-D-xylulose reductoisomerase, EC 1.1.1.267
   1-deoxy-D-xylulose 5-phosphate(2-) + hydron + NADPH(4-) => 2-C-methyl-D-erythritol 4-phosphate(2-) + NADP(3-)  (cytosol)
   Genes: GHDKKOLI_00169

33. 2-C-methyl-D-erythritol 4-phosphate cytidylyltransferase, EC 2.7.7.60
   2-C-methyl-D-erythritol 4-phosphate(2-) + CTP(4-) + hydron => 4-CDP-2-C-methyl-D-erythritol(2-) + diphosphate(3-)  (cytosol)
   Genes: GHDKKOLI_02965

34. 4-(cytidine 5'-diphospho)-2-C-methyl-D-erythritol kinase, EC 2.7.1.148
   4-CDP-2-C-methyl-D-erythritol(2-) + ATP(4-) => 4-CDP-2-C-methyl-D-erythritol 2-phosphate(4-) + ADP(3-) + hydron  (cytosol)
   Genes: GHDKKOLI_01409

35. 2-C-methyl-D-erythritol 2,4-cyclodiphosphate synthase, EC 4.6.1.12
   4-CDP-2-C-methyl-D-erythritol 2-phosphate(4-) => 2-C-methyl-D-erythritol 2,4-cyclic diphosphate(2-) + cytidine 5'-monophosphate(2-)  (cytosol)
   Genes: GHDKKOLI_02964

36. nicotinate-nucleotide diphosphorylase (carboxylating), EC 2.4.2.19
   2 hydron + 5-O-phosphonato-alpha-D-ribofuranosyl diphosphate(5-) + quinolinate(2-) => CO2 + nicotinate D-ribonucleotide(2-) + diphosphate(3-)  (cytosol)
   Genes: GHDKKOLI_00106

37. Nicotinate-nucleotide dimethylbenzimidazole phosphoribosyltransferase, EC 2.4.2.21
   5,6-dimethylbenzimidazole + nicotinate D-ribonucleotide(2-) => alpha-ribazole 5'-phosphate(2-) + hydron + nicotinate  (cytosol)
   Genes: GHDKKOLI_02236

38. alpha-ribazole 5-phosphate phosphatase, EC 3.1.3.73
   alpha-ribazole 5'-phosphate(2-) + H2O => phosphate + alpha-ribazole  (cytosol)
   Genes: GHDKKOLI_00700

39. Adenosylcobalamin 5'-phosphate synthase, EC 2.7.8.26
   adenosylcobinamide guanosyl diphosphate(1-) + alpha-ribazole => cobamamide + guanosine 5'-monophosphate(2-) + hydron  (cytosol)
   Genes: GHDKKOLI_02237

40. cob(I)alamin adenosyltransferase, EC 2.5.1.17
   ATP(4-) + cob(I)alamin(1-) + hydron <=> cobamamide + triphosphate(4-)  (cytosol)
   Genes: GHDKKOLI_01554

41. Cobinamide adenyltransferase, EC 2.5.1.17
   ATP(4-) + cobinamide + hydron <=> adenosylcobinamide + triphosphate(4-)  (cytosol)
   Genes: GHDKKOLI_01554

42. Adenosyl cobinamide kinase, EC 2.7.1.156
   adenosylcobinamide + ATP(4-) => adenosylcobinamide phosphate(1-) + ADP(3-) + hydron  (cytosol)
   Genes: GHDKKOLI_02238

43. Adenosyl cobinamide phosphate guanyltransferase, EC 2.7.7.62
   adenosylcobinamide phosphate(1-) + GTP(4-) + hydron => adenosylcobinamide guanosyl diphosphate(1-) + diphosphate(3-)  (cytosol)
   Genes: GHDKKOLI_02238

44. Octaprenyl-hydroxybenzoate decarboxylase, EC 4.1.1.98
   4-hydroxy-3-octaprenylbenzoate + hydron => 2-octaprenylphenol + CO2  (cytosol)
   Genes: GHDKKOLI_02582

45. 2-Octaprenylphenol hydroxylase (anaerobic)
   2-octaprenylphenol + 2 ATP(4-) + 3 H2O + NAD(1-) => 3-(all-trans-octaprenyl)benzene-1,2-diol + 2 ADP(3-) + 3 hydron + NADH(2-) + 2 phosphate  (cytosol)

46. 2-octaprenyl-6-hydroxyphenol methylase, EC 2.1.1.222
   3-(all-trans-octaprenyl)benzene-1,2-diol + (S)-S-adenosyl-L-methionine => 2-methoxy-6-(all-trans-octaprenyl)phenol + S-adenosyl-L-homocysteine zwitterion + hydron  (cytosol)
   Genes: GHDKKOLI_02500

47. 2-octaprenyl-6-methoxyphenol hydroxylase (NADPH)
   2-methoxy-6-(all-trans-octaprenyl)phenol + hydron + NADPH(4-) + dioxygen => 6-methoxy-2-octaprenylhydroquinone + H2O + NADP(3-)  (cytosol)
   Genes: GHDKKOLI_03139

48. 2-Octaprenyl-6-methoxy-benzoquinol methylase, EC 2.1.1.201
   6-methoxy-2-octaprenylhydroquinone + (S)-S-adenosyl-L-methionine => 5-methoxy-2-methyl-3-octaprenylhydroquinone + S-adenosyl-L-homocysteine zwitterion + hydron  (cytosol)
   Genes: GHDKKOLI_04173

49. 2-Octaprenyl-3-methyl-6-methoxy-1,4-benzoquinol hydroxylase (anaerobic)
   5-methoxy-2-methyl-3-octaprenylhydroquinone + 2 ATP(4-) + 3 H2O + NAD(1-) => 3-demethylubiquinol-8 + 2 ADP(3-) + 3 hydron + NADH(2-) + 2 phosphate  (cytosol)

50. 3-Dimethylubiquinonol 3-methyltransferase, EC 2.1.1.64
   3-demethylubiquinol-8 + (S)-S-adenosyl-L-methionine => S-adenosyl-L-homocysteine zwitterion + hydron + ubiquinol-8  (cytosol)
   Genes: GHDKKOLI_02500

51. 1-hydroxy-2-methyl-2-(E)-butenyl 4-diphosphate reductase (dmpp), EC 1.17.1.2
   (2E)-4-hydroxy-3-methylbut-2-enyl diphosphate(3-) + hydron + NADH(2-) => prenyl diphosphate(3-) + H2O + NAD(1-)  (cytosol)
   Genes: GHDKKOLI_00027

52. dimethylallyltranstransferase, EC 2.5.1.1
   prenyl diphosphate(3-) + isopentenyl diphosphate(3-) => geranyl diphosphate(3-) + diphosphate(3-)  (cytosol)
   Genes: GHDKKOLI_00440

53. geranyltranstransferase, EC 2.5.1.10
   geranyl diphosphate(3-) + isopentenyl diphosphate(3-) => 2-trans,6-trans-farnesyl diphosphate(3-) + diphosphate(3-)  (cytosol)
   Genes: GHDKKOLI_00440

54. Undecaprenyl diphosphate synthase, EC 2.5.1, 2.5.1.31, 2.5.1.
   2-trans,6-trans-farnesyl diphosphate(3-) + 8 isopentenyl diphosphate(3-) => 8 diphosphate(3-) + ditrans,polycis-undecaprenyl diphosphate(3-)  (cytosol)
   Genes: GHDKKOLI_00170

55. Octaprenyl pyrophosphate synthase, EC 2.5.1.90
   2-trans,6-trans-farnesyl diphosphate(3-) + 5 isopentenyl diphosphate(3-) => all-trans-octaprenyl diphosphate(3-) + 5 diphosphate(3-)  (cytosol)
   Genes: GHDKKOLI_03493

56. Hydroxybenzoate octaprenyltransferase, EC 2.5.1.39
   4-hydroxybenzoate + all-trans-octaprenyl diphosphate(3-) => 4-hydroxy-3-octaprenylbenzoate + diphosphate(3-)  (cytosol)
   Genes: GHDKKOLI_04386

57. isopentenyl-diphosphate D-isomerase, EC 5.3.3.2
   isopentenyl diphosphate(3-) <=> prenyl diphosphate(3-)  (cytosol)
   Genes: GHDKKOLI_03121

58. NAD nucleosidase, EC 3.2.2.5, 3.2.2.6, 3.5.1.-
   H2O + NAD(1-) => ADP-D-ribose(2-) + hydron + nicotinamide  (cytosol)

59. 1-hydroxy-2-methyl-2-(E)-butenyl 4-diphosphate reductase (ipdp), EC 1.17.1.2
   (2E)-4-hydroxy-3-methylbut-2-enyl diphosphate(3-) + hydron + NADH(2-) => H2O + isopentenyl diphosphate(3-) + NAD(1-)  (cytosol)
   Genes: GHDKKOLI_00027

60. Pyridoxine 5'-phosphate synthase
   1-deoxy-D-xylulose 5-phosphate(2-) + NAD(1-) + 4-(phosphonatooxy)-L-threonine(2-) => CO2 + 2 H2O + hydron + NADH(2-) + pyridoxine 5'-phosphate(2-) + phosphate  (cytosol)
   Genes: GHDKKOLI_02812 and GHDKKOLI_00052

61. diaminohydroxyphosphoribosylaminopryrimidine deaminase (25drapp), EC 3.5.4.26
   2,5-diamino-6-(1-D-ribosylamino)pyrimidin-4(3H)-one 5'-phosphate(2-) + H2O + hydron => 5-amino-6-(5-phospho-D-ribosylamino)uracil(2-) + ammonium  (cytosol)
   Genes: GHDKKOLI_00433

62. aspartate 1-decarboxylase, EC 4.1.1.11, 4.1.1.15
   L-aspartate(1-) + hydron => beta-alanine + CO2  (cytosol)
   Genes: GHDKKOLI_00128

63. pantothenate synthase, EC 6.3.2.1
   beta-alanine + ATP(4-) + (R)-pantoate => adenosine 5'-monophosphate(2-) + hydron + (R)-pantothenate + diphosphate(3-)  (cytosol)
   Genes: GHDKKOLI_00130

64. Biotin sulfoxide reductase, EC 1.-.-.-
   biotinate sulfoxide(1-) + hydron + NADPH(4-) => biotinate + H2O + NADP(3-)  (cytosol)
   Genes: GHDKKOLI_03893

65. NADP phosphatase, EC 3.1.3.-, 3.1.3.1, 3.1.3.2
   H2O + NADP(3-) => NAD(1-) + phosphate  (cytosol)

66. Erythrose 4-phosphate dehydrogenase, EC 1.2.1.72
   D-erythrose 4-phosphate(2-) + H2O + NAD(1-) <=> 4-O-phosphonato-D-erythronate(3-) + 2 hydron + NADH(2-)  (cytosol)
   Genes: GHDKKOLI_03158 or GHDKKOLI_02018 or GHDKKOLI_01673

67. Erythronate 4-phosphate (4per) dehydrogenase, EC 1.1.1.290
   4-O-phosphonato-D-erythronate(3-) + NAD(1-) <=> hydron + NADH(2-) + (R)-3-hydroxy-2-oxo-4-(phosphonatoooxy)butanoate  (cytosol)
   Genes: GHDKKOLI_02591

68. Biotin sulfoxide reductase
   biotinate sulfoxide(1-) + hydron + NADH(2-) => biotinate + H2O + NAD(1-)  (cytosol)
   Genes: GHDKKOLI_03893

69. pyridoxine 5'-phosphate oxidase (anaerboic
   NAD(1-) + pyridoxine 5'-phosphate(2-) => hydron + NADH(2-) + pyridoxal 5'-phosphate(2-)  (cytosol)

70. flavin reductase, EC 1.5.1.30, 1.5.1.41
   hydron + NADPH(4-) + riboflavin => NADP(3-) + 1,5-dihydroriboflavin  (cytosol)
   Genes: GHDKKOLI_04182 or (GHDKKOLI_02982 and GHDKKOLI_02981)

71. dihydrofolate reductase, EC 1.5.1.3
   dihydrofolate(2-) + hydron + NADPH(4-) <=> NADP(3-) + (6S)-5,6,7,8-tetrahydrofolate(2-)  (cytosol)
   Genes: GHDKKOLI_01836 or GHDKKOLI_00048

72. 2-dehydropantoate 2-reductase, EC 1.1.1.169
   2-dehydropantoate + hydron + NADPH(4-) => NADP(3-) + (R)-pantoate  (cytosol)
   Genes: GHDKKOLI_00444 or GHDKKOLI_04114

73. flavin reductase (NAD), EC 1.5.1.36, 1.5.1.41
   hydron + NADH(2-) + riboflavin => NAD(1-) + 1,5-dihydroriboflavin  (cytosol)
   Genes: GHDKKOLI_04182

74. 7-cyano-7-deazaguanine reductase, EC 1.7.1.13
   3 hydron + 2 NADPH(4-) + 7-cyano-7-deazaguanine => 2 NADP(3-) + 7-ammoniomethyl-7-deazaguanine  (cytosol)
   Genes: GHDKKOLI_04589

75. 7-deaza-7-carboxyguanine synthase, EC 4.3.99.3
   5,6,7,8-tetrahydropterin-6-carboxylate + hydron => 7-carboxylato-7-deazaguanine + ammonium  (cytosol)

76. 7-cyano-7-carbaguanine synthase, EC 6.3.4.20
   ATP(4-) + 7-carboxylato-7-deazaguanine + ammonium => ADP(3-) + H2O + hydron + phosphate + 7-cyano-7-deazaguanine  (cytosol)
   Genes: GHDKKOLI_00463

77. Dihydromonapterin reductase
   7,8-dihydromonapterin + hydron + NADPH(4-) => NADP(3-) + tetrahydromonapterin  (cytosol)
   Genes: GHDKKOLI_01836

78. 2-succinyl-5-enolpyruvyl-6-hydroxy-3-cyclohexene-1-carboxylate synthase, EC 2.2.1.9
   2-oxoglutarate(2-) + hydron + isochorismate(2-) => (1R,2S,5S,6S)-2-(3-carboxylatopropanoyl)-5-[(1-carboxylatovinyl)oxy]-6-hydroxycyclohex-3-ene-1-carboxylate + CO2  (cytosol)
   Genes: GHDKKOLI_02534

79. 2-succinyl-6-hydroxy-2,4-cyclohexadiene 1-carboxylate synthase, EC 4.2.99.20
   (1R,2S,5S,6S)-2-(3-carboxylatopropanoyl)-5-[(1-carboxylatovinyl)oxy]-6-hydroxycyclohex-3-ene-1-carboxylate => (1R,6R)-2-(3-carboxylatopropanoyl)-6-hydroxycyclohexa-2,4-diene-1-carboxylate + pyruvate  (cytosol)
   Genes: GHDKKOLI_02533

80. O-succinylbenzoate-CoA synthase, EC 4.2.1.113
   (1R,6R)-2-(3-carboxylatopropanoyl)-6-hydroxycyclohexa-2,4-diene-1-carboxylate => H2O + 2-succinatobenzoate  (cytosol)
   Genes: GHDKKOLI_02531

81. 2-Octaprenyl-3-methyl-6-methoxy-1,4-benzoquinol hydroxylase (NADPHl)
   5-methoxy-2-methyl-3-octaprenylhydroquinone + hydron + NADPH(4-) + dioxygen => 3-demethylubiquinol-8 + H2O + NADP(3-)  (cytosol)
   Genes: GHDKKOLI_00723

82. 2-Octaprenylphenol hydroxylase (NADPH)
   2-octaprenylphenol + hydron + NADPH(4-) + dioxygen => 3-(all-trans-octaprenyl)benzene-1,2-diol + H2O + NADP(3-)  (cytosol)
   Genes: GHDKKOLI_03138

83. alanine transaminase
   L-alanine + pyridoxal 5'-phosphate(2-) => pyridoxamine 5'-phosphate(1-) + pyruvate  (cytosol)
   Genes: GHDKKOLI_00930 or GHDKKOLI_02799

84. pyridoxamine 5'-phosphate oxidase, EC 1.4.3.5
   H2O + dioxygen + pyridoxamine 5'-phosphate(1-) => hydrogen peroxide + ammonium + pyridoxal 5'-phosphate(2-)  (cytosol)
   Genes: GHDKKOLI_01871

85. D-alanine transaminase
   D-alanine + pyridoxal 5'-phosphate(2-) => pyridoxamine 5'-phosphate(1-) + pyruvate  (cytosol)
   Genes: GHDKKOLI_02799 or GHDKKOLI_00930

86. hypothetical enyme, EC 3.1.3.74
   H2O + pyridoxamine 5'-phosphate(1-) => phosphate + pyridoxaminium(1+)  (cytosol)

87. Pyridoxal 5-phosphate phosphatase, EC 3.1.3.74
   H2O + pyridoxal 5'-phosphate(2-) => phosphate + pyridoxal  (cytosol)
   Genes: GHDKKOLI_00465 or GHDKKOLI_04166 or GHDKKOLI_00825 or GHDKKOLI_00732

88. O-Phospho-4-hydroxy-L-threonine:2-oxoglutarate aminotransferase, EC 2.6.1.52
   L-glutamate(1-) + (R)-3-hydroxy-2-oxo-4-(phosphonatoooxy)butanoate <=> 2-oxoglutarate(2-) + 4-(phosphonatooxy)-L-threonine(2-)  (cytosol)
   Genes: GHDKKOLI_01064

89. pantothenate kinase, EC 2.7.1.33
   ATP(4-) + (R)-pantothenate => (R)-4'-phosphonatopantothenate(3-) + ADP(3-) + hydron  (cytosol)
   Genes: GHDKKOLI_04318

90. Pyridoxine 5-phosphate phosphatase, EC 3.1.3.74
   H2O + pyridoxine 5'-phosphate(2-) => phosphate + pyridoxine  (cytosol)
   Genes: GHDKKOLI_00825

91. pyridoxine kinase, EC 2.7.1.35
   ATP(4-) + pyridoxine => ADP(3-) + hydron + pyridoxine 5'-phosphate(2-)  (cytosol)
   Genes: GHDKKOLI_02672

92. pyridoxine 5'-phosphate oxidase, EC 1.4.3.5
   dioxygen + pyridoxine 5'-phosphate(2-) => hydrogen peroxide + pyridoxal 5'-phosphate(2-)  (cytosol)
   Genes: GHDKKOLI_01871

93. nicotinamidase, EC 3.5.1.19
   H2O + nicotinamide => nicotinate + ammonium  (cytosol)
   Genes: GHDKKOLI_02007

94. nicotinic acid mononucleotide pyrophosphorylase, EC 6.3.4.21
   ATP(4-) + H2O + nicotinate + 5-O-phosphonato-alpha-D-ribofuranosyl diphosphate(5-) => ADP(3-) + nicotinate D-ribonucleotide(2-) + phosphate + diphosphate(3-)  (cytosol)
   Genes: GHDKKOLI_01090

95. thiazole phosphate synthesis
   ATP(4-) + L-cysteine zwitterion + 1-deoxy-D-xylulose 5-phosphate(2-) + L-tyrosine => p-hydroxybenzyl alcohol + 4-methyl-5-(2-phosphonatooxyethyl)thiazole(2-) + L-alanine + adenosine 5'-monophosphate(2-) + CO2 + H2O + hydron + diphosphate(3-)  (cytosol)
   Genes: GHDKKOLI_03410

96. triphosphoribosyl-dephospho-CoA synthase, EC 2.4.2.52
   ATP(4-) + 3'-dephospho-CoA(2-) => 2'-(5-triphosphoribosyl)-3'-dephospho-CoA(6-) + adenine  (cytosol)
   Genes: GHDKKOLI_00675

97. thiamine-phosphate kinase, EC 2.7.4.16
   ATP(4-) + thiamine(1+) monophosphate(2-) => ADP(3-) + thiamine(1+) diphosphate(3-)  (cytosol)
   Genes: GHDKKOLI_00436

98. thiamin pyrophosphatase, EC 3.6.1, 3.6.1.-, 3.6.1.15
   H2O + thiamine(1+) diphosphate(3-) => hydron + phosphate + thiamine(1+) monophosphate(2-)  (cytosol)
   Genes: GHDKKOLI_01350

99. riboflavin synthase, EC 2.5.1.9
   2 6,7-dimethyl-8-(1-D-ribityl)lumazine => 5-amino-6-(D-ribitylamino)uracil + riboflavin  (cytosol)
   Genes: GHDKKOLI_01896

100. hydroxymethylpyrimidine kinase (ATP), EC 2.7.1.49
   4-amino-5-hydroxymethyl-2-methylpyrimidine + ATP(4-) => 4-amino-2-methyl-5-phosphonatooxymethylpyrimidine(2-) + ADP(3-) + hydron  (cytosol)
   Genes: GHDKKOLI_02369 or GHDKKOLI_02672

101. phosphomethylpyrimidine kinase, EC 2.7.4.7
   4-amino-2-methyl-5-phosphonatooxymethylpyrimidine(2-) + ATP(4-) => 4-amino-2-methyl-5-diphosphonatooxymethylpyrimidine(3-) + ADP(3-)  (cytosol)
   Genes: GHDKKOLI_02369

102. 2-Methyl-4-amino-5-hydroxymethylpyrimidine diphosphatase
   4-amino-2-methyl-5-diphosphonatooxymethylpyrimidine(3-) + H2O => 4-amino-2-methyl-5-phosphonatooxymethylpyrimidine(2-) + hydron + phosphate  (cytosol)
   Genes: GHDKKOLI_00465 or GHDKKOLI_01350

103. isochorismate synthase, EC 5.4.4.2
   chorismate(2-) <=> isochorismate(2-)  (cytosol)
   Genes: GHDKKOLI_02535

104. isochorismatase, EC 3.3.2.1
   H2O + isochorismate(2-) => 2,3-dihydroxy-2,3-dihydrobenzoate + pyruvate  (cytosol)
   Genes: GHDKKOLI_00656

105. glutamate-1-semialdehyde aminotransferase, EC 5.4.3.8
   (S)-4-amino-5-oxopentanoic acid <=> 5-aminolevulinic acid  (cytosol)
   Genes: GHDKKOLI_00151

106. porphobilinogen synthase, EC 4.2.1.24
   2 5-aminolevulinic acid => 2 H2O + hydron + porphobilinogen(1-)  (cytosol)
   Genes: GHDKKOLI_00392

107. hydroxymethylbilane synthase, EC 2.5.1.61, 4.3.1.8
   H2O + 4 porphobilinogen(1-) => preuroporphyrinogen(8-) + 4 ammonium  (cytosol)
   Genes: GHDKKOLI_04146

108. uroporphyrinogen-III synthase, EC 4.2.1.75
   preuroporphyrinogen(8-) => H2O + uroporphyrinogen III(8-)  (cytosol)
   Genes: GHDKKOLI_04145

109. uroporphyrinogen methyltransferase, EC 2.1.1.107
   2 (S)-S-adenosyl-L-methionine + uroporphyrinogen III(8-) => 2 S-adenosyl-L-homocysteine zwitterion + precorrin-2(7-) + hydron  (cytosol)
   Genes: GHDKKOLI_03677

110. 4-amino-4-deoxychorismate synthase, EC 2.6.1.85
   chorismate(2-) + L-glutamine => 4-amino-4-deoxychorismate(1-) + L-glutamate(1-)  (cytosol)
   Genes: GHDKKOLI_02053 and GHDKKOLI_03669

111. 4-aminobenzoate synthase, EC 4.1.3.38
   4-amino-4-deoxychorismate(1-) => 4-aminobenzoate + hydron + pyruvate  (cytosol)
   Genes: GHDKKOLI_01295 or GHDKKOLI_04385

112. dihydropteroate synthase, EC 2.5.1.15
   4-aminobenzoate + (2-amino-4-hydroxy-7,8-dihydropteridin-6-yl)methyl diphosphate(3-) => 7,8-dihydropteroate + diphosphate(3-)  (cytosol)
   Genes: GHDKKOLI_03483

113. dihydrofolate synthase, EC 6.3.2.12, 6.3.2.17
   ATP(4-) + 7,8-dihydropteroate + L-glutamate(1-) => ADP(3-) + dihydrofolate(2-) + hydron + phosphate  (cytosol)
   Genes: GHDKKOLI_02586

114. p-aminobenzoyl-glutamate hydrolase
   N-(4-aminobenzoyl)-L-glutamate + H2O <=> 4-aminobenzoate + L-glutamate(1-)  (cytosol)
   Genes: GHDKKOLI_01624 and GHDKKOLI_01625

115. gamma-glutamylcysteine synthetase, EC 6.3.2.2
   ATP(4-) + L-cysteine zwitterion + L-glutamate(1-) => ADP(3-) + L-gamma-glutamyl-L-cysteinate(1-) + hydron + phosphate  (cytosol)
   Genes: GHDKKOLI_02904

116. glutathione synthetase, EC 6.3.2.3
   ATP(4-) + L-gamma-glutamyl-L-cysteinate(1-) + glycine => ADP(3-) + glutathionate(1-) + hydron + phosphate  (cytosol)
   Genes: GHDKKOLI_03182

117. nicotinamide-nucleotide amidase, EC 3.5.1.42
   H2O + NMN(-) => ammonium + nicotinate D-ribonucleotide(2-)  (cytosol)
   Genes: GHDKKOLI_02917

118. NAD synthase (nh3), EC 6.3.1.5, 6.3.5.1
   ATP(4-) + deamido-NAD(2-) + ammonium => adenosine 5'-monophosphate(2-) + hydron + NAD(1-) + diphosphate(3-)  (cytosol)
   Genes: GHDKKOLI_01978

119. 1-Deoxy-D-xylulose kinase, EC 2.7.1
   ATP(4-) + 1-deoxy-D-xylulose => ADP(3-) + 1-deoxy-D-xylulose 5-phosphate(2-) + hydron  (cytosol)
   Genes: GHDKKOLI_03906

120. 3-methyl-2-oxobutanoate hydroxymethyltransferase, EC 2.1.2.11
   3-methyl-2-oxobutanoate + H2O + (6R)-5,10-methylenetetrahydrofolate(2-) => 2-dehydropantoate + (6S)-5,6,7,8-tetrahydrofolate(2-)  (cytosol)
   Genes: GHDKKOLI_00131

121. thiamine kinase, EC 2.7.1.89
   ATP(4-) + thiamine(1+) => ADP(3-) + hydron + thiamine(1+) monophosphate(2-)  (cytosol)
   Genes: GHDKKOLI_01306

122. Chorismate pyruvate lyase, EC 4.1.3.40
   chorismate(2-) => 4-hydroxybenzoate + pyruvate  (cytosol)
   Genes: GHDKKOLI_04385 or GHDKKOLI_01295

123. L-aspartate oxidase
   L-aspartate(1-) + ubiquinone-8 => hydron + iminoaspartate + ubiquinol-8  (cytosol)
   Genes: GHDKKOLI_02822

124. quinolinate synthase, EC 2.5.1.72
   glycerone phosphate(2-) + iminoaspartate => 2 H2O + phosphate + quinolinate(2-)  (cytosol)
   Genes: GHDKKOLI_00809

125. L-aspartate oxidase, EC 1.5.99
   L-aspartate(1-) + fumarate(2-) => hydron + iminoaspartate + succinate(2-)  (cytosol)
   Genes: GHDKKOLI_02822

126. L-aspartate oxidase
   L-aspartate(1-) + menaquinone-8 => hydron + iminoaspartate + menaquinol-8  (cytosol)
   Genes: GHDKKOLI_02822

127. L-aspartate oxidase, EC 1.4.3.16
   L-aspartate(1-) + dioxygen => hydrogen peroxide + hydron + iminoaspartate  (cytosol)
   Genes: GHDKKOLI_02822

128. 2,3-dihydroxybenzoylserine hydrolase
   N-(2,3-dihydroxybenzoyl)-L-serinate + H2O => 2,3-dihydroxybenzoate + L-serine  (cytosol)

129. NMN nucleosidase, EC 3.2.2.14
   H2O + NMN(-) => hydron + nicotinamide + D-ribofuranose 5-phosphate(2-)  (cytosol)

130. adenosylmethionine-8-amino-7-oxononanoate transaminase, EC 2.6.1.62
   (8S)-8-amino-7-oxononanoic acid zwitterion + (S)-S-adenosyl-L-methionine <=> S-adenosyl-4-methylthio-2-oxobutanoate + (7R,8S)-7,8-diammoniononanoate  (cytosol)
   Genes: GHDKKOLI_00833

131. dethiobiotin synthase, EC 6.3.3.3
   ATP(4-) + CO2 + (7R,8S)-7,8-diammoniononanoate => ADP(3-) + (4R,5S)-dethiobiotin(1-) + 3 hydron + phosphate  (cytosol)
   Genes: GHDKKOLI_00837

132. glutathione hydralase (periplasmic), EC 3.4.19, 3.4.19.13
   glutathionate(1-) + H2O => L-cysteinylglycine zwitterion + L-glutamate(1-)  (periplasm)
   Genes: GHDKKOLI_03753

133. Malonyl-CoA methyltransferase
   (S)-S-adenosyl-L-methionine + malonyl-CoA(5-) => S-adenosyl-L-homocysteine zwitterion + malonyl-CoA methyl ester(4-)  (cytosol)
   Genes: GHDKKOLI_00836

134. tyrosine lyase, EC 4.1.99.19
   (S)-S-adenosyl-L-methionine + NADPH(4-) + L-tyrosine => p-cresol + 5'-deoxyadenosine + dehydroglycinate + hydron + L-methionine + NADP(3-)  (cytosol)
   Genes: GHDKKOLI_04334

135. carboxy-S-adenosyl-L-methionine synthase
   (S)-S-adenosyl-L-methionine + prephenate(2-) => S-adenosyl-S-carboxymethyl-L-homocysteine dizwitterion + H2O + keto-phenylpyruvate  (cytosol)
   Genes: GHDKKOLI_02112

136. 4-Hydroxy-L-threonine kinase, EC 2.7.1
   4-hydroxy-L-threonine + ATP(4-) => ADP(3-) + hydron + 4-(phosphonatooxy)-L-threonine(2-)  (cytosol)
   Genes: GHDKKOLI_00002

137. GTP cyclohydrolase II (25drapp), EC 3.5.4.25
   GTP(4-) + 3 H2O => 2,5-diamino-6-(1-D-ribosylamino)pyrimidin-4(3H)-one 5'-phosphate(2-) + formate + 2 hydron + diphosphate(3-)  (cytosol)
   Genes: GHDKKOLI_01564

138. GTP diphosphokinase, EC 2.7.6.5
   ATP(4-) + GTP(4-) => adenosine 5'-monophosphate(2-) + guanosine 3'-diphosphate 5'-triphosphate(7-) + hydron  (cytosol)
   Genes: GHDKKOLI_03002

139. guanosine 3'-diphosphate 5'-triphosphate 3'-diphosphatase, EC 3.1.7.2
   guanosine 3'-diphosphate 5'-triphosphate(7-) + H2O => GTP(4-) + diphosphate(3-)  (cytosol)
   Genes: GHDKKOLI_03991

140. GTP cyclohydrolase I, EC 3.5.4.16
   GTP(4-) + H2O => 7,8-dihydroneopterin 3'-triphosphate(4-) + formate + hydron  (cytosol)
   Genes: GHDKKOLI_02420

141. Dihydroneopterin triphosphate pyrophosphatase, EC 3.6.1.67
   7,8-dihydroneopterin 3'-triphosphate(4-) + H2O => 7,8-dihydroneopterin 3'-phosphate(2-) + hydron + diphosphate(3-)  (cytosol)
   Genes: GHDKKOLI_02107 or GHDKKOLI_00097

142. dihydroneopterin triphosphate 2'-epimerase, EC 5.1.99.
   7,8-dihydroneopterin 3'-triphosphate(4-) <=> 7,8-dihydromonapterin 3-triphosphate(4-)  (cytosol)
   Genes: GHDKKOLI_02574

143. 6-carboxy-5,6,7,8-tetrahydropterin synthase, EC 4.1.2.50
   7,8-dihydroneopterin 3'-triphosphate(4-) + H2O => acetaldehyde + 5,6,7,8-tetrahydropterin-6-carboxylate + hydron + triphosphate(4-)  (cytosol)
   Genes: GHDKKOLI_02983

144. guanosine-3',5'-bis(diphosphate) 3'-diphosphatase, EC 3.1.7.2
   H2O + guanosine 3',5'-bis(diphosphate)(6-) => GDP(3-) + diphosphate(3-)  (cytosol)
   Genes: GHDKKOLI_03991

145. GDP diphosphokinase, EC 2.7.6.5
   ATP(4-) + GDP(3-) => adenosine 5'-monophosphate(2-) + hydron + guanosine 3',5'-bis(diphosphate)(6-)  (cytosol)
   Genes: GHDKKOLI_03002 or GHDKKOLI_03991

Genes: GHDKKOLI_00930, GHDKKOLI_02799, GHDKKOLI_00433, GHDKKOLI_03348, GHDKKOLI_01896, GHDKKOLI_00904, GHDKKOLI_04153, GHDKKOLI_02690, GHDKKOLI_03838, GHDKKOLI_00440, GHDKKOLI_04145, GHDKKOLI_04341, GHDKKOLI_00170, GHDKKOLI_04337, GHDKKOLI_03980, GHDKKOLI_02672, GHDKKOLI_01871, GHDKKOLI_01064, GHDKKOLI_04858, GHDKKOLI_00701, GHDKKOLI_02369, GHDKKOLI_02861, GHDKKOLI_02535, GHDKKOLI_02531, GHDKKOLI_00657, GHDKKOLI_00656, GHDKKOLI_00465, GHDKKOLI_04166, GHDKKOLI_00825, GHDKKOLI_00732, GHDKKOLI_00151, GHDKKOLI_00439, GHDKKOLI_01409, GHDKKOLI_02964, GHDKKOLI_00106, GHDKKOLI_02500, GHDKKOLI_03975, GHDKKOLI_00169, GHDKKOLI_01564, GHDKKOLI_02582, GHDKKOLI_02053, GHDKKOLI_03669, GHDKKOLI_01295, GHDKKOLI_04385, GHDKKOLI_00700, GHDKKOLI_03002, GHDKKOLI_00506, GHDKKOLI_02685, GHDKKOLI_01178, GHDKKOLI_04386, GHDKKOLI_04318, GHDKKOLI_03493, GHDKKOLI_00101, GHDKKOLI_00027, GHDKKOLI_02917, GHDKKOLI_02007, GHDKKOLI_00128, GHDKKOLI_00837, GHDKKOLI_02904, GHDKKOLI_01978, GHDKKOLI_02238, GHDKKOLI_02237, GHDKKOLI_00436, GHDKKOLI_03906, GHDKKOLI_02812, GHDKKOLI_00052, GHDKKOLI_00392, GHDKKOLI_00643, GHDKKOLI_00131, GHDKKOLI_01306, GHDKKOLI_00647, GHDKKOLI_03893, GHDKKOLI_02420, GHDKKOLI_02586, GHDKKOLI_02822, GHDKKOLI_03483, GHDKKOLI_00809, GHDKKOLI_01554, GHDKKOLI_01350, GHDKKOLI_04182, GHDKKOLI_02982, GHDKKOLI_02981, GHDKKOLI_03991, GHDKKOLI_02107, GHDKKOLI_00097, GHDKKOLI_00383, GHDKKOLI_02574, GHDKKOLI_04146, GHDKKOLI_02965, GHDKKOLI_01090, GHDKKOLI_01836, GHDKKOLI_00048, GHDKKOLI_02236, GHDKKOLI_03158, GHDKKOLI_02018, GHDKKOLI_01673, GHDKKOLI_00444, GHDKKOLI_04114, GHDKKOLI_00833, GHDKKOLI_03182, GHDKKOLI_04204, GHDKKOLI_04188, GHDKKOLI_02530, GHDKKOLI_00130, GHDKKOLI_03121, GHDKKOLI_03677, GHDKKOLI_00675, GHDKKOLI_00655, GHDKKOLI_04173, GHDKKOLI_02591, GHDKKOLI_00156, GHDKKOLI_02421, GHDKKOLI_00382, GHDKKOLI_04275, GHDKKOLI_03753, GHDKKOLI_00836, GHDKKOLI_00463, GHDKKOLI_04589, GHDKKOLI_02983, GHDKKOLI_02533, GHDKKOLI_03139, GHDKKOLI_01624, GHDKKOLI_01625, GHDKKOLI_02534, GHDKKOLI_02532, GHDKKOLI_01921, GHDKKOLI_04334, GHDKKOLI_02112, GHDKKOLI_00002, GHDKKOLI_00723, GHDKKOLI_03138, GHDKKOLI_03410

Subsystem: Cofactor and Prosthetic Group Biosynthesis